Reactions with no subsystem in Paenisporosarcina sp HGH0030
Subsystem of AGORA2 Paenisporosarcina sp HGH0030, a genome-scale metabolic model of Paenisporosarcina sp HGH0030, version 2.01. It holds 1 reaction.

1. bio1
   0.0030965 10-Formyltetrahydrofolate + 0.0030965 2-Demethylmenaquinone 8 + 0.0030965 5-Methyltetrahydrofolate + 0.0030965 acyl carrier protein + 0.025011 Peptidoglycan polymer (n subunits) + 0.0030965 Adenosylcobalamin + 0.42793 L-alanine + 0.0030965 S-Adenosyl-L-methionine + 0.2467 L-arginine + 0.20083 L-asparagine + 0.20083 L-aspartate + 40.1102 ATP + 0.0030965 calcium(2+) + 0.0030965 Chloride + 0.010648 cardiolipin (tetraoctadecanoyl, n-C18:0) + 0.010648 cardiolipin (14-methyl-hexadecanoyl, anteiso-C17) + 0.010648 cardiolipin (15-methyl-hexadecanoyl, iso-C17) + 0.0030965 CoA + 0.0030965 Co2+ + 0.084104 CTP + 0.0030965 Cu2+ + 0.076147 L-cysteine + 0.019323 dATP + 0.012722 dCTP + 0.012722 dGTP + DNA replication + 0.019323 dTTP + 0.0030965 FAD + 0.0030965 Fe2+ + 0.0030965 Fe3+ + 0.21909 L-glutamine + 0.21909 L-glutamate + 0.50987 Glycine + 0.001806 glycerol teichoic acid (n=45), linked, unsubstituted + 0.001806 glycerol teichoic acid (n=45), linked, D-ala substituted + 0.001806 glycerol teichoic acid (n=45), linked, glucose substituted + 0.0030965 Reduced glutathione + 0.13541 GTP + 35.5403 H2O + 0.079264 L-histidine + 0.2418 L-isoleucine + 0.0030965 potassium + 0.37539 L-leucine + 0.28544 L-lysine + 0.1278 L-methionine + 0.0030965 magnesium + 0.0030965 Mn2+ + 0.0030965 Menaquinone 8 + 0.0030965 NAD+ + 0.0030965 NADP+ + 0.010648 phosphatidylethanolamine (dioctadecanoyl, n-C18:0) + 0.010648 Phosphatidylethanolamine (14-methyl-hexadecanoyl, anteiso-C17) + 0.010648 Phosphatidylethanolamine (15-methyl-hexadecanoyl, iso-C17) + 0.010648 Phosphatidylglycerol (dioctadecanoyl, n-C18:0) + 0.010648 Phosphatidylglycerol (14-methyl-hexadecanoyl, anteiso-C17) + 0.010648 Phosphatidylglycerol (15-methyl-hexadecanoyl, iso-C17) + 0.15452 L-phenylalanine + 0.0030965 Protoheme + 0.18435 L-proline + Protein biosynthesis + 0.0030965 Putrescine + 0.0030965 Pyridoxal 5-phosphate + 0.0030965 Ubiquinone-8 + 0.0030965 Riboflavin + RNA transcription + 0.17946 L-serine + 0.0030965 Siroheme + 0.0030965 sulfate + 0.0030965 Spermidine + 0.001885 minor teichoic acid (acetylgalactosamine glucose phosphate, n=30) + 0.001806 teichuronic acid (GlcA + GalNac, 45 repeating unit) + 0.0030965 5,6,7,8-Tetrahydrofolate + 0.0030965 Thiamine diphosphate + 0.21107 L-threonine + 0.047202 L-tryptophan + 0.12068 L-tyrosine + 0.025011 Undecaprenyl diphosphate + 0.001806 UDP-D-glucuronate + 0.090832 UTP + 0.35223 L-valine + 0.0030965 Zinc => 0.025011 Peptidoglycan polymer (n-1 subunits) + 40 ADP + 0.0030965 apoprotein + Produced biomass + 0.0030965 Cobinamide + 0.0030965 5,6-Dimethylbenzimidazole + 40 H+ + 39.9969 phosphate + 0.48461 Diphosphate  (cytoplasm)